De Novo Triacylglycerol Biosynthesis TG(18:3(6Z,9Z,12Z)/22:6(4Z,7Z,10Z,13Z,16Z,19Z)/22:4(7Z,10Z,13Z,16Z)) (SMP0024713, PW025588)

Organism: Homo sapiens
Category: Metabolite Pathway / Metabolic

Description:
A triglyceride (TG, triacylglycerol, TAG, or triacylglyceride) is an ester derived from glycerol and three fatty acids. Triglycerides are the main constituents of body fat in humans and other animals, as well as vegetable fat. They are also present in the blood to enable the bidirectional transference of adipose fat and blood glucose from the liver, and are a major component of human skin oils. (Wikipedia) De novo biosynthesis of triglycerides is also known as the phosphatidic acid pathway, and it is mainly associated with the liver and adipose tissue. All membrane-localized enzymes are coloured dark green in the image. First, dihydroxyacetone phosphate (or glycerone phosphate) from glycolysis is used by the cytosolic enzyme glycerol-3-phosphate dehydrogenase [NAD(+)] to synthesize sn-glycerol 3-phosphate. Second, the mitochondrial outer membrane enzyme glycerol-3-phosphate acyltransferase esterifies an acyl-group to the sn-1 position of sn-glycerol 3-phosphate to form 1-acyl-sn-glycerol 3-phosphate (lysophosphatidic acid or LPA). The next three steps are localized to the endoplasmic reticulum membrane. The enzyme 1-acyl-sn-glycerol-3-phosphate acyltransferase converts LPA into phosphatidic acid (1,2-diacyl-sn-glycerol 3-phosphate) by esterifying an acyl-group to the sn-2 position of the glycerol backbone. Next, magnesium-dependent phosphatidate phosphatase catalyzes the conversion of phosphatidic acid into diacylglycerol. Last, the enzyme diacylglycerol O-acyltransferase synthesizes triacylglycerol from diacylglycerol and a fatty acyl-CoA.

Reactions and transport:
1. NADH + Dihydroxyacetone phosphate + Hydrogen Ion => NAD + Glycerol 3-phosphate; catalysed by Glycerol-3-phosphate dehydrogenase [NAD(+)], cytoplasmic (GPD1)
2. gamma-Linolenoyl-CoA + Glycerol 3-phosphate => Coenzyme A + LPA(18:3(6Z,9Z,12Z)/0:0); catalysed by Glycerol-3-phosphate acyltransferase 1, mitochondrial (GPAM)
3. Docosahexaenoyl-CoA + LPA(18:3(6Z,9Z,12Z)/0:0) => Coenzyme A + PA(18:3(6Z,9Z,12Z)/22:6(4Z,7Z,10Z,13Z,16Z,19Z)); catalysed by 1-acyl-sn-glycerol-3-phosphate acyltransferase alpha (AGPAT1)
4. Water + PA(18:3(6Z,9Z,12Z)/22:6(4Z,7Z,10Z,13Z,16Z,19Z)) => DG(18:3(6Z,9Z,12Z)/22:6(4Z,7Z,10Z,13Z,16Z,19Z)/0:0) + Phosphate; catalysed by Phosphatidate phosphatase LPIN1 (LPIN1)
5. DG(18:3(6Z,9Z,12Z)/22:6(4Z,7Z,10Z,13Z,16Z,19Z)/0:0) + Adrenoyl-CoA => Coenzyme A + TG(18:3(6Z,9Z,12Z)/22:6(4Z,7Z,10Z,13Z,16Z,19Z)/22:4(7Z,10Z,13Z,16Z)); catalysed by Diacylglycerol O-acyltransferase 1 (DGAT1)

Linked pathways:
Glycolysis via Dihydroxyacetone phosphate

Proteins:
Glycerol-3-phosphate acyltransferase 1, mitochondrial (GPAM, Q9HCL2); Glycerol-3-phosphate dehydrogenase [NAD(+)], cytoplasmic (GPD1, P21695); 1-acyl-sn-glycerol-3-phosphate acyltransferase alpha (AGPAT1, Q99943); Diacylglycerol O-acyltransferase 1 (DGAT1, O75907); Phosphatidate phosphatase LPIN1 (LPIN1, Q14693)

Metabolites:
Adrenoyl-CoA; Coenzyme A; DG(18:3(6Z,9Z,12Z)/22:6(4Z,7Z,10Z,13Z,16Z,19Z)/0:0); Dihydroxyacetone phosphate; Docosahexaenoyl-CoA; Glycerol 3-phosphate; Hydrogen Ion; LPA(18:3(6Z,9Z,12Z)/0:0); NAD; NADH; PA(18:3(6Z,9Z,12Z)/22:6(4Z,7Z,10Z,13Z,16Z,19Z)); Phosphate; TG(18:3(6Z,9Z,12Z)/22:6(4Z,7Z,10Z,13Z,16Z,19Z)/22:4(7Z,10Z,13Z,16Z)); Water; gamma-Linolenoyl-CoA

References:
PMID 18238778, PMID 21873652, PMID 16214399, PMID 8944226, PMID 24549054, PMID 7772607, PMID 14702039, PMID 17974005